HOT1A3_annotate_genome_gapfill_model_SEED_model (wosnat/HOT1A3-model): Phenylalanine, tyrosine and tryptophan biosynthesis
Organism: an organism or community that the file does not name
19 reactions and 17 genes.
The model file names no subsystems; reactions are grouped by the subsystem or pathway that their identifiers have in BiGG, VMH, KEGG or MetaCyc, so a group may be only a fragment of its pathway.

1. ATP:shikimate 3-phosphotransferase, EC 2.7.1.71
   ATP + Shikimate => ADP + H+ + 3-phosphoshikimate  (cytosol_0)
   Genes: ACZ81_RS01960

2. Phosphoenolpyruvate 3 phosphoshikimate 5 O 1 carboxyvinyl transferase, EC 2.5.1.19
   Phosphoenolpyruvate + 3-phosphoshikimate => 5-O--1-Carboxyvinyl-3-phosphoshikimate + Phosphate  (cytosol_0)
   Genes: unknown gene

3. 5 O 1 Carboxyvinyl 3 phosphoshikimate phosphate lyase chorismate forming, EC 4.2.3.5
   5-O--1-Carboxyvinyl-3-phosphoshikimate => Phosphate + Chorismate  (cytosol_0)
   Genes: ACZ81_RS05865

4. Chorismate pyruvate-lyase (amino-accepting), EC 4.1.3.27
   L-Glutamine + Chorismate => Pyruvate + L-Glutamate + H+ + Anthranilate  (cytosol_0)
   Genes: ACZ81_RS06910 or ACZ81_RS06915 or ACZ81_RS15290

5. N 5 Phospho D ribosylanthranilate pyrophosphate phosphoribosyl transferase, EC 2.4.2.18
   Anthranilate + PRPP => PPi + H+ + N-5-phosphoribosyl-anthranilate  (cytosol_0)
   Genes: ACZ81_RS06905

6. N-(5-Phospho-beta-D-ribosyl)anthranilate ketol-isomerase, EC 5.3.1.24
   N-5-phosphoribosyl-anthranilate <=> 1-(2-carboxyphenylamino)-1-deoxyribulose 5-phosphate  (cytosol_0)
   Genes: ACZ81_RS06900

7. 1 2 Carboxyphenylamino 1 deoxy D ribulose 5 phosphate carboxy lyasecyclizing, EC 4.1.1.48
   H+ + 1-(2-carboxyphenylamino)-1-deoxyribulose 5-phosphate => H2O + CO2 + Indoleglycerol phosphate  (cytosol_0)
   Genes: ACZ81_RS06900

8. 1S 2R 1 C indol 3 ylglycerol 3 phosphate D glyceraldehyde 3 phosphate lyase, EC 4.1.2.8, 4.2.1.20
   Indoleglycerol phosphate <=> Glyceraldehyde3-phosphate + indol  (cytosol_0)
   Genes: ACZ81_RS02270 or ACZ81_RS06895 or ACZ81_RS06890

9. L serine hydro lyase adding indole L tryptophan forming, EC 4.2.1.122, 4.2.1.20
   L-Serine + indol => H2O + L-Tryptophan  (cytosol_0)
   Genes: ACZ81_RS02270 or ACZ81_RS06895 or ACZ81_RS06890

10. Chorismate pyruvatemutase, EC 5.4.99.5
   Chorismate => Prephenate  (cytosol_0)
   Genes: ACZ81_RS06290 or ACZ81_RS06320

11. Prephenate:NAD+ oxidoreductase(decarboxylating), EC 1.3.1.12
   NAD + Prephenate => NADH + CO2 + p-hydroxyphenylpyruvate  (cytosol_0)
   Genes: ACZ81_RS06290

12. Prephenate:NADP+ oxidoreductase(decarboxylating), EC 1.3.1.13
   NADP + Prephenate => NADPH + CO2 + p-hydroxyphenylpyruvate  (cytosol_0)
   Genes: ACZ81_RS06290

13. prephenate hydro lyase decarboxylating phenylpyruvate forming, EC 4.2.1.51, 4.2.1.91
   H+ + Prephenate => H2O + CO2 + Phenylpyruvate  (cytosol_0)
   Genes: ACZ81_RS06320

14. chorismate pyruvate lyase amino accepting anthranilate forming, EC 4.1.3.27
   NH3 + Chorismate => H2O + Pyruvate + H+ + Anthranilate  (cytosol_0)
   Genes: ACZ81_RS06910 or ACZ81_RS15290 or ACZ81_RS06915

15. Shikimate NADP plus 3 oxidoreductase, EC 1.1.1.25, 1.1.1.282
   NADP + Shikimate <=> NADPH + H+ + 3-Dehydroshikimate  (cytosol_0)
   Genes: ACZ81_RS00145

16. 3-Dehydroshikimate hydro-lyase, EC 4.2.1.118
   3-Dehydroshikimate => H2O + Protocatechuate  (cytosol_0)
   Genes: ACZ81_RS19110

17. Phosphoenolpyruvate D erythrose 4 phosphate C 1 carboxyvinyltransferase phosphate hydrolysing 2 carboxy 2 oxoethyl forming, EC 2.5.1.54, 4.1.2.15
   H2O + Phosphoenolpyruvate + D-Erythrose4-phosphate => Phosphate + DAHP  (cytosol_0)
   Genes: ACZ81_RS06285 or ACZ81_RS06705

18. 2 Dehydro 3 deoxy D arabino heptonate 7 phosphate phosphate lyase cyclyzing, EC 4.2.3.4
   DAHP => Phosphate + 5-Dehydroquinate  (cytosol_0)
   Genes: ACZ81_RS01955

19. 3-Dehydroquinate hydro-lyase, EC 4.2.1.10
   5-Dehydroquinate => H2O + 3-Dehydroshikimate  (cytosol_0)
   Genes: ACZ81_RS19110